A KEGG organism pathway
Organism: Candidatus Rickettsia kotlanii (Prokaryotes > Bacteria > Alphaproteobacteria > Rickettsia)
Genes are placed on KEGG's reference pathway by orthology. The organism may not use every step.
Only part of this genome's gene assignments is listed here.

Reaction sequence 1
1. Oxaloacetate + Acetyl-CoA => Citrate. Citrate + CoA <=> Acetyl-CoA + H2O + Oxaloacetate (R00351, EC 2.3.3.1). Catalysed by citrate synthase: gltA (FLA4_03460).
2. Citrate => Isocitrate. Citrate <=> cis-Aconitate + H2O (R01325, EC 4.2.1.3). Catalysed by aconitate hydratase A / 2-methylisocitrate dehydratase: acnA (FLA4_02790). Then: Isocitrate <=> cis-Aconitate + H2O (R01900, EC 4.2.1.3). Catalysed by aconitate hydratase A / 2-methylisocitrate dehydratase: acnA. Alternatively: Citrate <=> Isocitrate (R01324, EC 4.2.1.3). Catalysed by aconitate hydratase A / 2-methylisocitrate dehydratase: acnA.
3. Isocitrate => 2-Oxoglutarate. Isocitrate + NADP+ <=> Oxalosuccinate + NADPH + H+ (R01899, EC 1.1.1.42). Catalysed by isocitrate dehydrogenase: icd (FLA4_07610). Then: Oxalosuccinate <=> 2-Oxoglutarate + CO2 (R00268, EC 1.1.1.42). Catalysed by isocitrate dehydrogenase: icd. Alternatively: Isocitrate + NADP+ <=> 2-Oxoglutarate + CO2 + NADPH + H+ (R00267, EC 1.1.1.42). Catalysed by isocitrate dehydrogenase: icd.

Further reactions
- 3-Methyl-2-oxobutanoic acid <=> L-Valine. L-Valine + 2-Oxoglutarate <=> 3-Methyl-2-oxobutanoic acid + L-Glutamate (R01214, EC 2.6.1.42). Catalysed by branched-chain amino acid aminotransferase: ilvE (FLA4_09870).
- (S)-3-Methyl-2-oxopentanoic acid <=> L-Isoleucine. L-Isoleucine + 2-Oxoglutarate <=> (S)-3-Methyl-2-oxopentanoic acid + L-Glutamate (R02199, EC 2.6.1.42). Catalysed by branched-chain amino acid aminotransferase: ilvE.
- L-Aspartate => 4-Phospho-L-aspartate. ATP + L-Aspartate <=> ADP + 4-Phospho-L-aspartate (R00480, EC 2.7.2.4). Catalysed by aspartate kinase: lysC (FLA4_02160).
- 4-Phospho-L-aspartate => L-Aspartate 4-semialdehyde. L-Aspartate 4-semialdehyde + Orthophosphate + NADP+ <=> 4-Phospho-L-aspartate + NADPH + H+ (R02291, EC 1.2.1.11). Catalysed by aspartate-semialdehyde dehydrogenase: asd (FLA4_08230).
- Links 2-Oxoglutarate + L-Phenylalanine and L-Glutamate + Phenylpyruvate. L-Phenylalanine + 2-Oxoglutarate <=> Phenylpyruvate + L-Glutamate (R00694, EC 2.6.1.1). Catalysed by aspartate aminotransferase: aatA (FLA4_05290).
- Links 2-Oxoglutarate + L-Tyrosine and L-Glutamate + 3-(4-Hydroxyphenyl)pyruvate. L-Tyrosine + 2-Oxoglutarate <=> 3-(4-Hydroxyphenyl)pyruvate + L-Glutamate (R00734, EC 2.6.1.1). Catalysed by aspartate aminotransferase: aatA.
- 2-Oxoglutarate => Succinyl-CoA. 2-Oxoglutarate + CoA + NAD+ <=> Succinyl-CoA + CO2 + NADH + H+ (R08549, EC 1.2.1.105). Catalysed by 2-oxoglutarate dehydrogenase E1 component: sucA (FLA4_06480); dihydrolipoyl dehydrogenase: FLA4_11060; 2-oxoglutarate dehydrogenase E2 component (dihydrolipoamide succinyltransferase): sucB (FLA4_06490).
- 2-Oxoadipate => Glutaryl-CoA. 2-Oxoadipate + CoA + NAD+ <=> Glutaryl-CoA + CO2 + NADH + H+ (R01933, EC 1.2.1.-). Catalysed by dihydrolipoyl dehydrogenase: FLA4_11060; 2-oxoglutarate dehydrogenase E2 component (dihydrolipoamide succinyltransferase): sucB.
- Pyruvate => Acetyl-CoA. Pyruvate + CoA + NAD+ <=> Acetyl-CoA + CO2 + NADH + H+ (R00209, EC 1.2.1.104). Catalysed by pyruvate dehydrogenase E1 component subunit alpha: pdhA (FLA4_07550); pyruvate dehydrogenase E1 component subunit beta: pdhB (FLA4_07560); dihydrolipoyl dehydrogenase: FLA4_11060; pyruvate dehydrogenase E2 component (dihydrolipoyllysine-residue acetyltransferase): pdhC (FLA4_10720).
- 3-Methyl-2-oxobutanoic acid => 2-Methylpropanoyl-CoA. 3-Methyl-2-oxobutanoic acid + CoA + NAD+ <=> 2-Methylpropanoyl-CoA + CO2 + NADH + H+ (R01210, EC 1.2.1.25). Catalysed by dihydrolipoyl dehydrogenase: FLA4_11060.
- 2-Oxobutanoate <=> (S)-2-Aminobutanoate. (S)-2-Aminobutanoate + 2-Oxoglutarate <=> 2-Oxobutanoate + L-Glutamate (R10991, EC 2.6.1.42). Catalysed by branched-chain amino acid aminotransferase: ilvE.
- (S)-3-Methyl-2-oxopentanoic acid => (S)-2-Methylbutanoyl-CoA. (S)-3-Methyl-2-oxopentanoic acid + CoA + NAD+ <=> (S)-2-Methylbutanoyl-CoA + CO2 + NADH + H+ (R03171, EC 1.2.1.25). Catalysed by dihydrolipoyl dehydrogenase: FLA4_11060.
- Oxaloacetate <=> L-Aspartate. L-Aspartate + 2-Oxoglutarate <=> Oxaloacetate + L-Glutamate (R00355, EC 2.6.1.1). Catalysed by aspartate aminotransferase: aatA.
- 4-Methyl-2-oxopentanoate <=> L-Leucine. L-Leucine + 2-Oxoglutarate <=> 4-Methyl-2-oxopentanoate + L-Glutamate (R01090, EC 2.6.1.42). Catalysed by branched-chain amino acid aminotransferase: ilvE.
- 4-Methyl-2-oxopentanoate => 3-Methylbutanoyl-CoA. 4-Methyl-2-oxopentanoate + CoA + NAD+ <=> 3-Methylbutanoyl-CoA + CO2 + NADH + H+ (R01651, EC 1.2.1.25). Catalysed by dihydrolipoyl dehydrogenase: FLA4_11060.
- Links 2-Oxo-5-methylthiopentanoic acid and Homomethionine. 2-Oxo-5-methylthiopentanoic acid + L-Amino acid <=> Homomethionine + 2-Oxo acid (R08622, EC 2.6.1.-). Catalysed by branched-chain amino acid aminotransferase: ilvE.
- Links 2-Oxo-6-methylthiohexanoic acid and Dihomomethionine. 2-Oxo-6-methylthiohexanoic acid + L-Amino acid <=> Dihomomethionine + 2-Oxo acid (R08626, EC 2.6.1.-). Catalysed by branched-chain amino acid aminotransferase: ilvE.

This pathway is 2-Oxocarboxylic acid metabolism - Candidatus Rickettsia kotlanii.
KEGG pathway rkt01210
Class: Pathway map

Modules complete in this genome
- Citrate cycle, first carbon oxidation, oxaloacetate => 2-oxoglutarate (M00010)
- Citrate cycle, second carbon oxidation, 2-oxoglutarate => oxaloacetate (M00011)
- Pyruvate oxidation, pyruvate => acetyl-CoA (M00307)
